One subsystem of Genome-scale model of Yarrowia lipolytica W29 (yhong075-sketch/iyali26_gem), a genome-scale metabolic model of Yarrowia lipolytica: 86 reactions and 58 genes.

1. 3',5'-cyclic-nucleotide phosphodiesterase, EC 3.1.4.17, 3.1.4.35
   H2O + 3',5'-cyclic dAMP -> dAMP  (cytoplasm)
   Genes: COBRAProtein38
   Rhea 16957, 16958; KEGG R01234; MetaNetX MNXR189614

2. 5'-nucleotidase (dAMP), EC 3.1.3.5, 3.1.3.2, 3.1.3.31, 3.1.3.89
   H2O + dAMP -> phosphate + 2'-deoxyadenosine  (cytoplasm)
   Genes: COBRAProtein871 or YALI1_C27229g
   Rhea 29371, 29372; KEGG R02088; MetaNetX MNXR102036

3. purine-nucleoside phosphorylase (deoxyadenosine), EC 2.4.2.1
   phosphate + 2'-deoxyadenosine <-> adenine + 2-deoxy-D-ribofuranose 1-phosphate  (cytoplasm)
   Genes: YALI1_F37714g
   Rhea 27742, 27743; KEGG R02557; MetaNetX MNXR146171

4. adenine phosphoribosyltransferase, EC 2.4.2.7
   adenine + PRPP + 5 H+_p+1 -> AMP + diphosphate  (cytoplasm)
   Genes: COBRAProtein102
   MetaNetX MNXR152886

5. purine-nucleoside phosphorylase (adenosine), EC 2.4.2.1
   phosphate + adenosine <-> adenine + alpha-D-ribose 1-phosphate  (cytoplasm)
   Genes: YALI1_F37714g
   Rhea 27642, 27643; KEGG R01561; MetaNetX MNXR133777

6. phosphopentomutase, EC 5.4.2.2
   alpha-D-ribose 1-phosphate <-> ribose-5-phosphate  (cytoplasm)
   Genes: YALI1_E02832g or YALI1_E02616g
   Rhea 27658, 27659; KEGG R02749; MetaNetX MNXR146101

7. phosphoribosylpyrophosphate synthetase, EC 2.7.6.1
   ATP + ribose-5-phosphate -> 5 H+_p+1 + AMP + PRPP  (cytoplasm)
   Genes: (YALI1_B01428g and COBRAProtein579) or (YALI1_B01428g and YALI1_F32363g)
   Rhea 15609, 15610; KEGG R01049; MetaNetX MNXR189826

8. 5'-phosphoribosylformyl glycinamidine synthetase, EC 6.3.5.3
   H2O + L-glutamine + ATP + 5'-phosphoribosyl-N-formylglycineamide + H+_p+1 -> phosphate + L-glutamate + ADP + 5'-phosphoribosyl-N-formylglycineamidine  (cytoplasm)
   Genes: YALI1_F37559g
   Rhea 17129, 17130; KEGG R04463; MetaNetX MNXR165854

9. phopshoribosylaminoimidazole synthetase, EC 6.3.3.1, 6.3.4.13
   ATP + 5'-phosphoribosyl-N-formylglycineamidine -> phosphate + ADP + 5'-phosphoribosyl-5-aminoimidazole  (cytoplasm)
   Genes: COBRAProtein556
   Rhea 23032, 23033; KEGG R04208; MetaNetX MNXR108734

10. phosphoribosylaminoimidazole-carboxylase, EC 4.1.1.21
   H2O + CO2 + ATP + 5'-phosphoribosyl-5-aminoimidazole -> 2 H+_p+1 + phosphate + ADP + phosphoribosyl-carboxy-aminoimidazole  (cytoplasm)
   Genes: YALI1_B30090g
   Rhea 10792, 10793; KEGG R04209; MetaNetX MNXR108735

11. adenosylmethionine-8-amino-7-oxononanoate transaminase, EC 2.6.1.62
   8-amino-7-oxononanoate + S-adenosyl-L-methionine <-> 7,8-diaminononanoate + S-adenosyl-4-methylthio-2-oxobutanoate + H+_p+1  (cytoplasm)
   Genes: YALI1_E25585g or COBRAProtein108 or YALI1_C07360g
   MetaNetX MNXR152974

12. adenylosuccinate lyase (AICAR), EC 4.3.2.2
   5'-phosphoribosyl-4-(N-succinocarboxamide)-5-aminoimidazole + 2 H+_p+1 -> AICAR + fumarate  (cytoplasm)
   Genes: YALI1_B22614g
   Rhea 23920, 23921; KEGG R04559; MetaNetX MNXR189171

13. phosphoribosylaminoimidazolecarboxamide formyltransferase, EC 2.1.2.3
   AICAR + 10-formyl-THF + 2 H+_p+1 <-> THF + phosphoribosyl-formamido-carboxamide  (cytoplasm)
   Genes: YALI1_D32209g
   Rhea 22192, 22193; KEGG R04560; MetaNetX MNXR190625

14. inosine monophosphate cyclohydrolase, EC 3.5.4.10
   phosphoribosyl-formamido-carboxamide + 2 H+_p+1 <-> H2O + IMP  (cytoplasm)
   Genes: YALI1_D32209g

15. 5'-nucleotidase (IMP), EC 3.1.3.5, 3.1.3.99
   H2O + IMP -> phosphate + inosine  (cytoplasm)
   Genes: COBRAProtein58
   Rhea 27718, 27719; KEGG R01126; MetaNetX MNXR188527

16. inosine phosphorylase, EC 2.4.2.1
   phosphate + inosine <-> hypoxanthine + alpha-D-ribose 1-phosphate  (cytoplasm)
   Genes: YALI1_F37714g
   Rhea 27646, 27647; KEGG R01863; MetaNetX MNXR132656

17. hypoxanthine phosphoribosyltransferase (Hypoxanthine), EC 2.4.2.8
   PRPP + hypoxanthine + 5 H+_p+1 -> IMP + diphosphate  (cytoplasm)
   Genes: YALI1_E19958g
   Rhea 17973, 17974; KEGG R01132; MetaNetX MNXR145269

18. adenylosuccinate synthase, EC 6.3.4.4
   IMP + GTP + L-aspartate -> 4 H+_p+1 + phosphate + adenylo-succinate + GDP  (cytoplasm)
   Genes: COBRAProtein115
   Rhea 15753, 15754; KEGG R01135; MetaNetX MNXR192666

19. adenylosuccinate lyase, EC 4.3.2.2
   adenylo-succinate + 4 H+_p+1 <-> AMP + fumarate  (cytoplasm)
   Genes: YALI1_B22614g
   Rhea 23920, 23921; KEGG R04559; MetaNetX MNXR189171

20. Ap4A hydrolase, EC 3.6.1.41
   H2O + P(1),P(4)-bis(5'-adenosyl) tetraphosphate + 4 H+_p+1 <-> 2 ADP  (cytoplasm)
   Genes: COBRAProtein172
   Rhea 24252, 24253; KEGG R00125; MetaNetX MNXR190680

21. ATP adenylyltransferase
   H+_p+1 + ADP + GTP -> phosphate + P1-(5'-adenosyl),P4-(5'-guanosyl) tetraphosphate  (cytoplasm)
   Genes: YALI1_F37916g
   MetaNetX MNXR136085

22. glycinamide ribotide transformylase, EC 2.1.2.2
   10-formyl-THF + 5-phospho-ribosyl-glycineamide + H+_p+1 -> 5'-phosphoribosyl-N-formylglycineamide + THF  (cytoplasm)
   Genes: YALI1_D03865g

23. GMP synthase, EC 6.3.5.2
   H2O + L-glutamine + ATP + xanthosine-5-phosphate + 2 H+_p+1 -> L-glutamate + AMP + GMP + diphosphate  (cytoplasm)
   Genes: COBRAProtein396
   MetaNetX MNXR180538

24. guanylate kinase, EC 2.7.4.8
   GMP + ATP <-> ADP + GDP  (cytoplasm)
   Genes: YALI1_C23511g
   Rhea 20780, 20781; KEGG R00332; MetaNetX MNXR188119

25. guanylate kinase (GMP:dATP), EC 2.7.4.8
   GMP + dATP <-> GDP + dADP  (cytoplasm)
   Genes: YALI1_C23511g
   MetaNetX MNXR188121

26. nucleoside diphosphate kinase, EC 2.7.4.6
   ATP + dADP <-> ADP + dATP  (cytoplasm)
   Genes: YALI1_F12874g
   Rhea 27674, 27675; KEGG R01137; MetaNetX MNXR101940

27. deoxyadenylate kinase, EC 2.7.4.3, 2.7.4.13, 2.7.4.4, 2.7.4.11
   dAMP + ATP <-> ADP + dADP  (cytoplasm)
   Genes: YALI1_F12969g or YALI1_B29895g
   Rhea 23100, 23101; KEGG R01547; MetaNetX MNXR96117

28. 5'-nucleotidase (GMP), EC 3.1.3.5, 3.1.3.-, 3.1.3.2
   H2O + GMP -> phosphate + guanosine  (cytoplasm)
   Genes: COBRAProtein871 or YALI1_C27229g
   Rhea 27714, 27715; KEGG R01227; MetaNetX MNXR188143

29. gnnuc, EC 3.2.2.1, 3.2.2.8
   guanosine + H2O -> D-ribose + guanine  (cytoplasm)
   Genes: YALI1_F05220g
   Rhea 30771, 30772; KEGG R01677; MetaNetX MNXR145108

30. guanine deaminase, EC 3.5.4.3
   H2O + guanine -> ammonium + 9H-xanthine  (cytoplasm)
   Genes: COBRAProtein408
   Rhea 14665, 14666; KEGG R01676; MetaNetX MNXR145141

31. purine-nucleoside phosphorylase (xanthosine), EC 2.4.2.1
   phosphate + xanthosine <-> 9H-xanthine + alpha-D-ribose 1-phosphate  (cytoplasm)
   Genes: YALI1_F37714g
   Rhea 27638, 27639; KEGG R02297; MetaNetX MNXR188726

32. xanthine phosphoribosyltransferase, EC 2.4.2.8, 2.4.2.22
   PRPP + 9H-xanthine + 3 H+_p+1 -> diphosphate + xanthosine-5-phosphate  (cytoplasm)
   Genes: YALI1_E19958g
   Rhea 10800, 10801; KEGG R02142; MetaNetX MNXR189022

33. 5'-nucleotidase (XMP), EC 3.1.3.5
   H2O + xanthosine-5-phosphate + 2 H+_p+1 -> phosphate + xanthosine  (cytoplasm)
   Genes: COBRAProtein871 or YALI1_C27229g
   Rhea 28530, 28531; KEGG R02719; MetaNetX MNXR188525

34. xanthine dehydrogenase, EC 1.17.1.4, 1.1.1.204
   H2O + NAD + 9H-xanthine -> NADH + urate  (cytoplasm)
   Genes: COBRAProtein973
   Rhea 16669, 16670; KEGG R02103; MetaNetX MNXR146739

35. urate oxidase, EC 1.7.3.3
   H2O + oxygen + urate -> hydrogen peroxide + 5-hydroxyisourate  (cytoplasm)
   Genes: YALI1_F12895g
   Rhea 21368, 21369; KEGG R02106; MetaNetX MNXR146721

36. hydroxyisourate hydrolase, EC 3.5.2.17
   H2O + 5-hydroxyisourate -> OHCU  (cytoplasm)
   Genes: YALI1_F29836g
   Rhea 23736, 23737; KEGG R06601; MetaNetX MNXR100652

37. OHCU decarboxylase, EC 4.1.1.97, 4.1.1.-
   OHCU <-> CO2 + allantoin  (cytoplasm)
   Genes: COBRAProtein976
   MetaNetX MNXR96142

38. allantoinase, EC 3.5.2.5
   H2O + allantoin <-> allantoate  (cytoplasm)
   Genes: YALI1_F30479g
   Rhea 17029, 17030; KEGG R02425; MetaNetX MNXR107498

39. allantoate amidinohydrolase, EC 3.5.3.4
   H2O + allantoate <-> urea + ureidoglycolic acid  (cytoplasm)
   Genes: YALI1_D22906g
   MetaNetX MNXR154589

40. ureidoglycolate hydrolase, EC 3.5.3.19, 4.3.2.3
   ureidoglycolic acid -> glyoxylate + urea  (cytoplasm)
   Genes: YALI1_F09856g
   Rhea 19809, 19810; KEGG R00469; MetaNetX MNXR105091

41. guanosine phosphorylase, EC 2.4.2.1
   phosphate + guanosine <-> guanine + alpha-D-ribose 1-phosphate  (cytoplasm)
   Genes: YALI1_F37714g
   Rhea 13233, 13234; KEGG R02147; MetaNetX MNXR146175

42. guanine phosphoribosyltransferase, EC 2.4.2.7, 2.4.2.-, 2.4.2.8, 2.4.2.22
   PRPP + guanine + 5 H+_p+1 -> GMP + diphosphate  (cytoplasm)
   Genes: YALI1_E19958g
   Rhea 25424, 25425; KEGG R01229; MetaNetX MNXR145113

43. purine-nucleoside phosphorylase (deoxyguanosine), EC 2.4.2.1
   phosphate + 2'-deoxyguanosine <-> 2-deoxy-D-ribofuranose 1-phosphate + guanine  (cytoplasm)
   Genes: YALI1_F37714g
   Rhea 27738, 27739; KEGG R01969; MetaNetX MNXR146176

44. purine-nucleoside phosphorylase (deoxyinosine), EC 2.4.2.1
   phosphate + 2'-deoxyinosine <-> 2-deoxy-D-ribofuranose 1-phosphate + hypoxanthine  (cytoplasm)
   Genes: YALI1_F37714g
   Rhea 27750, 27751; KEGG R02748; MetaNetX MNXR146182

45. nucleoside diphosphate kinase, EC 2.7.4.6
   ATP + dIDP <-> ADP + dITP + H+_p+1  (cytoplasm)
   Genes: YALI1_F12874g
   MetaNetX MNXR180517

46. phosphoribosyl amino imidazolesuccinocarbozamide synthetase
   ATP + L-aspartate + phosphoribosyl-carboxy-aminoimidazole <-> H+_p+1 + phosphate + ADP + 5'-phosphoribosyl-4-(N-succinocarboxamide)-5-aminoimidazole  (cytoplasm)
   Genes: COBRAProtein574

47. phosphoribosylpyrophosphate amidotransferase, EC 2.4.2.14
   H2O + L-glutamine + PRPP + 4 H+_p+1 -> L-glutamate + diphosphate + 5-phosphoribosylamine  (cytoplasm)
   Genes: YALI1_B20153g
   Rhea 14905, 14906; KEGG R01072; MetaNetX MNXR188137

48. phosphoribosylglycinamidine synthetase, EC 6.3.4.13, 6.3.3.1
   ATP + L-glycine + 5-phosphoribosylamine -> phosphate + ADP + 5-phospho-ribosyl-glycineamide  (cytoplasm)
   Genes: COBRAProtein556
   Rhea 17453, 17454; KEGG R04144; MetaNetX MNXR188698

49. glycinamide ribonucleotide transformylase, EC 2.1.2.-, 4.1.1.21
   formate + ATP + 5-phospho-ribosyl-glycineamide -> phosphate + ADP + 5'-phosphoribosyl-N-formylglycineamide + H+_p+1  (cytoplasm)
   Genes: YALI1_B30090g
   Rhea 24829, 24830; KEGG R06974; MetaNetX MNXR166374

50. ADP-ribose ribophosphohydrolase, EC 3.6.1.13, 3.6.1.-, 3.6.1.21, 3.6.1.53
   H2O + ADP-ribose + 2 H+_p+1 -> AMP + ribose-5-phosphate  (cytoplasm)
   Genes: YALI1_F33579g
   Rhea 10412, 10413; KEGG R01054; MetaNetX MNXR152012

51. 2'-Deoxyinosine-5'-triphosphate pyrophosphohydrolase, EC 3.6.1.19, 3.6.1.66
   H2O + dITP -> H+_p+1 + diphosphate + 2'-deoxyinosine-5-phosphate  (cytoplasm)
   Genes: COBRAProtein966
   Rhea 28342, 28343; KEGG R03531; MetaNetX MNXR145805

52. IMP dehydrogenase, EC 1.1.1.205
   H2O + IMP + NAD -> 2 H+_p+1 + NADH + xanthosine-5-phosphate  (cytoplasm)
   Genes: YALI1_D27148g
   Rhea 11708, 11709; KEGG R01130; MetaNetX MNXR188253

53. 3',5'-cyclic-nucleotide phosphodiesterase, EC 3.1.4.17, 3.1.4.35
   H2O + 3',5'-cyclic IMP -> IMP  (cytoplasm)
   Genes: COBRAProtein38
   Rhea 16957, 16958; KEGG R01234; MetaNetX MNXR189614

54. 3',5'-cyclic-nucleotide phosphodiesterase, EC 3.1.4.17, 3.1.4.35
   H2O + 3',5'-cyclic CMP -> CMP  (cytoplasm)
   Genes: COBRAProtein38
   Rhea 16957, 16958; KEGG R01234; MetaNetX MNXR189614

55. adenosine monophosphate deaminase, EC 3.5.4.6, 3.5.4.17
   H2O + AMP -> ammonium + IMP  (cytoplasm)
   Genes: COBRAProtein104
   Rhea 14777, 14778; KEGG R00181; MetaNetX MNXR190279

56. adenylate cyclase, EC 4.6.1.1
   ATP -> 3',5'-cyclic AMP + diphosphate  (cytoplasm)
   Genes: YALI1_B24424g
   Rhea 15389, 15390; KEGG R00089; MetaNetX MNXR95444

57. 3',5'-cyclic-nucleotide phosphodiesterase, EC 3.1.4.17, 3.1.4.35
   H2O + 3',5'-cyclic AMP -> AMP  (cytoplasm)
   Genes: YALI1_E38561g or COBRAProtein38
   Rhea 16957, 16958; KEGG R01234; MetaNetX MNXR189614

58. adenylate kinase, EC 2.7.4.3
   AMP + ATP <-> 2 ADP  (cytoplasm)
   Genes: COBRAProtein112 or YALI1_B29895g
   Rhea 12973, 12974; KEGG R00127; MetaNetX MNXR95450

59. adenylate kinase, EC 2.7.4.10
   ATP + AMP <-> 2 ADP  (mitochondria)
   Genes: YALI1_F33951g
   Rhea 12973, 12974; KEGG R00127; MetaNetX MNXR95450

60. adenylate kinase (GTP), EC 2.7.4.10
   AMP + GTP <-> ADP + GDP  (mitochondria)
   Genes: YALI1_F33951g
   Rhea 29863, 29864; MetaNetX MNXR190581

61. ATP adenylyltransferase, EC 2.7.7.53
   ATP + ADP -> 4 H+_p+1 + phosphate + P(1),P(4)-bis(5'-adenosyl) tetraphosphate  (cytoplasm)
   Genes: YALI1_F37916g
   Rhea 16577, 16578; KEGG R00126; MetaNetX MNXR190577

62. ATP adenylyltransferase, EC 2.7.7.53
   GTP + GDP -> 4 H+_p+1 + phosphate + P(1),P(4)-bis(5'-guanosyl) tetraphosphate  (cytoplasm)
   Genes: YALI1_F37916g
   MetaNetX MNXR190720

63. NAD nucleosidase nuclear, EC 3.2.2.5
   H2O + NAD -> 2 H+_p+1 + ADP-ribose + nicotinamide  (nucleus)
   Genes: YALI1_D26320g or YALI1_D02416g or YALI1_F15334g

64. nucleoside diphosphatase, EC 3.6.1.5
   H2O + ADP -> phosphate + AMP  (cytoplasm)
   Genes: YALI1_C27061g

65. nucleoside diphosphatase, EC 3.6.1.5, 3.6.1.42, 3.6.1.6
   H2O + GDP -> phosphate + GMP  (cytoplasm)
   Genes: YALI1_C27061g or YALI1_A01198g
   Rhea 22156, 22157; KEGG R00328; MetaNetX MNXR188495

66. nucleoside diphosphate kinase, EC 2.7.4.6
   ATP + GDP <-> ADP + GTP  (cytoplasm)
   Genes: YALI1_F12874g
   Rhea 27686, 27687; KEGG R00330; MetaNetX MNXR190718

67. nucleoside triphosphatase, EC 3.6.1.5
   H2O + GTP -> phosphate + GDP  (cytoplasm)
   Genes: YALI1_C27061g
   MetaNetX MNXR137380

68. purine-nucleoside phosphorylase (adenosine), EC 2.4.2.1
   phosphate + adenosine <-> adenine + alpha-D-ribose 1-phosphate  (mitochondria)
   Genes: YALI1_F37714g
   Rhea 27642, 27643; KEGG R01561; MetaNetX MNXR133777

69. guanosine phosphorylase, EC 2.4.2.1
   phosphate + guanosine <-> alpha-D-ribose 1-phosphate + guanine  (mitochondria)
   Genes: YALI1_F37714g
   Rhea 13233, 13234; KEGG R02147; MetaNetX MNXR146175

70. ribonucleoside-triphosphate reductase (ATP), EC 1.17.4.2
   ATP + TRX1 -> H2O + dATP + TRX1-disulphide  (cytoplasm)
   Genes: YALI1_F02309g

71. ribonucleoside-triphosphate reductase (GTP), EC 1.17.4.2
   GTP + TRX1 -> H2O + TRX1-disulphide + dGTP  (cytoplasm)
   Genes: YALI1_F02309g

72. nucleoside diphosphate kinase, EC 2.7.4.6
   ATP + dGDP <-> ADP + dGTP  (cytoplasm)
   Genes: YALI1_F12874g
   Rhea 27690, 27691; KEGG R01857; MetaNetX MNXR96118

73. 2'-Deoxyguanosine 5'-triphosphate diphosphohydrolase, EC 3.6.1.19, 3.6.1.66
   H2O + dGTP -> diphosphate + dGMP  (cytoplasm)
   Genes: COBRAProtein966
   Rhea 28362, 28363; KEGG R01855; MetaNetX MNXR145803

74. deoxyguanylate kinase (dGMP:ATP), EC 2.7.4.8
   ATP + dGMP <-> ADP + dGDP  (cytoplasm)
   Genes: YALI1_C23511g
   Rhea 12697, 12698; KEGG R02090; MetaNetX MNXR153326

75. 5'-nucleotidase (dGMP), EC 3.1.3.5, 3.1.3.2, 3.1.3.31, 3.1.3.89
   H2O + dGMP -> phosphate + 2'-deoxyguanosine  (cytoplasm)
   Genes: COBRAProtein871 or YALI1_C27229g
   Rhea 29379, 29380; KEGG R01968; MetaNetX MNXR145799

76. ribonucleotide reductase, EC 1.17.4.1
   ADP + TRX1 -> H2O + dADP + TRX1-disulphide  (cytoplasm)
   Genes: YALI1_D04261g or YALI1_F39330g or YALI1_B05072g
   MetaNetX MNXR173948

77. ribonucleotide reductase, EC 1.17.4.1
   GDP + TRX1 -> H2O + dGDP + TRX1-disulphide  (cytoplasm)
   Genes: YALI1_D04261g or YALI1_F39330g or YALI1_B05072g
   MetaNetX MNXR173948

78. 5'-nucleotidase (AMP), EC 3.1.3.5, 3.1.3.-, 3.1.3.1, 3.1.3.2
   H2O + AMP -> phosphate + adenosine  (cytoplasm)
   Genes: COBRAProtein871 or YALI1_C27229g
   Rhea 29375, 29376; KEGG R00183; MetaNetX MNXR188533

79. adenosine kinase, EC 2.7.1.20
   ATP + adenosine -> AMP + ADP  (cytoplasm)
   Genes: YALI1_F30754g
   Rhea 20824, 20825; KEGG R00185; MetaNetX MNXR190585

80. GTP diphosphohydrolase (diphosphate-forming);, EC 3.6.1.19, 3.6.1.66
   H2O + GTP -> GMP + diphosphate  (cytoplasm)
   Genes: COBRAProtein966
   Rhea 29391, 29392; KEGG R00426; MetaNetX MNXR188543

81. GTP diphosphate-lyase (cyclizing; 3',5'-cyclic-GMP-forming), EC 4.6.1.1
   GTP -> 3',5'-cyclic GMP + diphosphate  (cytoplasm)
   Genes: YALI1_B24424g
   Rhea 13665, 13666; KEGG R00434; MetaNetX MNXR189648

82. 3',5'-cyclic-nucleotide phosphodiesterase, EC 3.1.4.17, 3.1.4.35
   H2O + 3',5'-cyclic GMP -> GMP  (cytoplasm)
   Genes: COBRAProtein38
   Rhea 16957, 16958; KEGG R01234; MetaNetX MNXR189614

83. nucleoside diphosphatase, EC 3.6.1.5
   H2O + IDP -> phosphate + IMP  (cytoplasm)
   Genes: YALI1_C27061g

84. nucleoside diphosphate kinase, EC 2.7.4.6
   ATP + IDP <-> ADP + ITP  (cytoplasm)
   Genes: YALI1_F12874g
   Rhea 30347, 30348; KEGG R00722; MetaNetX MNXR189751

85. nucleoside triphosphatase, EC 3.6.1.5
   H2O + ITP -> phosphate + IDP  (cytoplasm)
   Genes: YALI1_C27061g
   MetaNetX MNXR137380

86. Inosine 5'-triphosphate pyrophosphohydrolase, EC 3.6.1.19, 3.6.1.66
   H2O + ITP -> IMP + diphosphate  (cytoplasm)
   Genes: COBRAProtein966
   Rhea 29399, 29400; KEGG R00720; MetaNetX MNXR188549

Genes: YALI1_E38561g, COBRAProtein38, COBRAProtein58, YALI1_F37559g, COBRAProtein102, YALI1_F30754g, COBRAProtein104, YALI1_E25585g, COBRAProtein108, YALI1_C07360g, YALI1_B24424g, COBRAProtein112, YALI1_B29895g, YALI1_F33951g, YALI1_B22614g, COBRAProtein115, YALI1_D22906g, YALI1_F30479g, COBRAProtein172, YALI1_F37916g, YALI1_C23511g, YALI1_D03865g, COBRAProtein396, YALI1_F05220g, COBRAProtein408, YALI1_E19958g, YALI1_D27148g, YALI1_D32209g, YALI1_D26320g, YALI1_D02416g, YALI1_F15334g, YALI1_C27061g, YALI1_A01198g, YALI1_F12874g, COBRAProtein556, YALI1_E02832g, YALI1_E02616g, COBRAProtein574, YALI1_B30090g, YALI1_B20153g, YALI1_B01428g, COBRAProtein579, YALI1_F32363g, YALI1_F37714g, YALI1_F02309g, YALI1_D04261g, YALI1_F39330g, YALI1_B05072g, YALI1_F09856g, COBRAProtein871, YALI1_C27229g, YALI1_F12969g, YALI1_F33579g, COBRAProtein966, COBRAProtein973, YALI1_F12895g, YALI1_F29836g, COBRAProtein976

Subsystem: Purine metabolism